Cysteine and methionine metabolism in Deinococcus radiodurans R1 = ATCC 13939 = DSM 20539
Subsystem of KBase model GCF_000008565.1, a genome-scale metabolic model of Deinococcus radiodurans R1 = ATCC 13939 = DSM 20539. It holds 14 reactions and 9 genes.
The model file names no subsystems; reactions are grouped by the subsystem or pathway that their identifiers have in BiGG, VMH, KEGG or MetaCyc, so a group may be only a fragment of its pathway.

1. O4-succinyl-L-homoserine:hydrogen sulfide S-(3-amino-3-carboxypropyl)transferase (rxn05957_c0), EC 2.5.1.-, 2.5.1.48
   H2S + O-Succinyl-L-homoserine → Succinate + Homocysteine  (cytosol)
   Genes: DR_2186 and DR_0873

2. 5-Methyltetrahydrofolate:L-homocysteine S-methyltransferase (rxn00693_c0), EC 2.1.1.13
   Homocysteine + 5-Methyltetrahydrofolate ⇌ L-Methionine + Tetrahydrofolate  (cytosol)
   Genes: DR_0966

3. ATP:L-methionine S-adenosyltransferase (rxn00126_c0), EC 2.5.1.6
   H2O + ATP + L-Methionine → Phosphate + PPi + S-Adenosyl-L-methionine + H+  (cytosol)
   Genes: DR_0640

4. S-adenosyl-L-methionine carboxy-lyase [(5-deoxy-5-adenosyl)(3-aminopropyl)methylsulfonium-forming] (rxn00127_c0), EC 4.1.1.50
   S-Adenosyl-L-methionine + H+ → CO2 + S-Adenosylmethioninamine  (cytosol)

5. S-Adenosylmethioninamine:putrescine 3-aminopropyltransferase (rxn01406_c0), EC 2.5.1.16
   Putrescine + S-Adenosylmethioninamine → H+ + 5-Methylthioadenosine + Spermidine  (cytosol)
   Genes: DR_1052

6. Methylthioadenosine methylthioribohydrolase (rxn01021_c0), EC 3.2.2.16, 3.2.2.9
   H2O + 5-Methylthioadenosine ⇌ Adenine + 5-Methylthio-D-ribose  (cytosol)
   Genes: DR_1451

7. S-Adenosyl-L-homocysteine homocysteinylribohydrolase (rxn00143_c0), EC 3.2.2.9
   H2O + S-Adenosyl-homocysteine ⇌ Adenine + S-Ribosylhomocysteine  (cytosol)
   Genes: DR_1451

8. L-methionine:oxidized-thioredoxin S-oxidoreductase (rxn06077_c0), EC 1.8.4.13, 1.8.4.14
   H2O + L-Methionine + trdox ⇌ L-Methionine S-oxide + trdrd  (cytosol)
   Genes: DR_1849

9. O-acetyl-L-homoserine acetate-lyase (L-homocysteine forming) (rxn06078_c0)
   H2S2O3 + O-Acetyl-L-homoserine + trdrd → Acetate + H+ + Sulfite + Homocysteine + trdox  (cytosol)
   Genes: DR_2186 and DR_0873

10. Acetyl-CoA:L-homoserine O-acetyltransferase (rxn01303_c0), EC 2.3.1.31
   Acetyl-CoA + L-Homoserine → CoA + O-Acetyl-L-homoserine  (cytosol)
   Genes: DR_0872

11. O-acetyl-L-homoserine:hydrogen sulfide S-(3-amino-3-carboxypropyl)transferase (rxn00952_c0), EC 2.5.1.49, 4.2.99.10
   H2S + O-Acetyl-L-homoserine → Acetate + Homocysteine  (cytosol)
   Genes: DR_2186 and DR_0873

12. S-Adenosyl-L-homocysteine hydrolase (rxn00141_c0), EC 3.3.1.1
   H2O + S-Adenosyl-homocysteine → Homocysteine + Adenosine  (cytosol)

13. acetyl-CoA:L-serine O-acetyltransferase (rxn00423_c0), EC 2.3.1.30
   Acetyl-CoA + L-Serine → CoA + O-Acetyl-L-serine  (cytosol)

14. O3-acetyl-L-serine:hydrogen-sulfide 2-amino-2-carboxyethyltransferase (rxn00649_c0), EC 2.5.1.47, 2.5.1.65
   H2S + O-Acetyl-L-serine → Acetate + L-Cysteine  (cytosol)
   Genes: DR_0789